AGORA2 Clostridiales bacterium mt11: Reactions with no subsystem
Organism: Clostridiales bacterium mt11
5 reactions and 8 genes.

1. ATP synthase (four protons for one ATP), EC 3.6.3.14
   ADP [cytosol] + 4 H+ [extracellular space] + phosphate [cytosol] <=> ATP [cytosol] + H2O [cytosol] + 3 H+ [cytosol]
   Genes: (BN2005_RS15965 and BN2005_RS15985 and BN2005_RS15970 and BN2005_RS15980 and BN2005_RS15975) or BN2005_RS16000 or BN2005_RS15995

2. Nitrate reductase (Menaquinol-8), EC 1.7.99.4
   2 H+ [cytosol] + Menaquinol 8 [cytosol] + Nitrate [cytosol] => H2O [cytosol] + 2 H+ [extracellular space] + Menaquinone 8 [cytosol] + Nitrite [cytosol]
   Genes: BN2005_RS04295
   MetaNetX MNXR69545

3. bio1
   0.0071953 10-Formyltetrahydrofolate + 0.0071953 2-Demethylmenaquinone 8 + 0.0071953 5-Methyltetrahydrofolate + 0.0071953 acyl carrier protein + 0.0030956 Peptidoglycan polymer (n subunits) + 0.0071953 Adenosylcobalamin + 0.26756 L-alanine + 0.0071953 S-Adenosyl-L-methionine + 0.1934 L-arginine + 0.14833 L-asparagine + 0.14833 L-aspartate + 41.2914 ATP + 0.0071953 Biotin + 0.0071953 calcium(2+) + 0.0071953 Chloride + 0.025117 cardiolipin (tetraoctadecanoyl, n-C18:0) + 0.0071953 CoA + 0.0071953 Co2+ + 0.026124 CTP + 0.0071953 Cu2+ + 0.056954 L-cysteine + 0.018412 dATP + 0.0084667 dCTP + 0.0084667 dGTP + DNA replication + 0.018412 dTTP + 0.0071953 FAD + 0.0071953 Fe2+ + 0.0071953 Fe3+ + 0.0071953 FMN + 0.261 L-glutamine + 0.261 L-glutamate + 0.40933 Glycine + 0.0030956 glycerol teichoic acid (n=45), linked, unsubstituted + 0.0030956 glycerol teichoic acid (n=45), linked, D-ala substituted + 0.0030956 glycerol teichoic acid (n=45), linked, glucose substituted + 0.0071953 Reduced glutathione + 0.042403 GTP + 41.257 H+ + 0.081948 L-histidine + 0.27043 L-isoleucine + 0.0071953 potassium + 0.34746 L-leucine + 0.3237 L-lysine + 0.1135 L-methionine + 0.0071953 magnesium + 0.0071953 Mn2+ + 0.0071953 Menaquinone 8 + 0.0071953 NAD+ + 0.0071953 NADP+ + 0.025117 phosphatidylethanolamine (dioctadecanoyl, n-C18:0) + 0.025117 Phosphatidylglycerol (dioctadecanoyl, n-C18:0) + 0.17619 L-phenylalanine + 0.0071953 Protoheme + 0.16103 L-proline + Protein biosynthesis + 0.0071953 Putrescine + 0.0071953 Pyridoxal 5-phosphate + 0.0071953 Ubiquinone-8 + 0.0071953 Riboflavin + RNA transcription + 0.21675 L-serine + 0.0071953 Siroheme + 0.0071953 sulfate + 0.0071953 Spermidine + 0.0030956 Stearoyllipoteichoic acid (n=24), linked, unsubstituted + 0.0030956 Stearoyllipoteichoic acid (n=24), linked, N-acetyl-D-glucosamine + 0.0030956 Stearoyllipoteichoic acid (n=24), linked, D-alanine substituted + 0.0030956 Stearoyllipoteichoic acid (n=24), linked, glucose substituted + 0.0030956 minor teichoic acid (acetylgalactosamine glucose phosphate, n=30) + 0.0071953 5,6,7,8-Tetrahydrofolate + 0.0071953 Thiamine diphosphate + 0.18684 L-threonine + 0.054496 L-tryptophan + 0.11104 L-tyrosine + 0.0071953 UDP-N-acetyl-alpha-D-glucosamine(2-) + 0.0030956 Undecaprenyl diphosphate + 0.028225 UTP + 0.30772 L-valine + 0.0071953 Zinc => 0.012382 Peptidoglycan polymer (n-1 subunits) + 41.257 ADP + 0.0071953 apoprotein + Produced biomass + 0.0071953 Cobinamide + 0.0071953 5,6-Dimethylbenzimidazole + 45.354 H2O + 41.2498 phosphate + 0.1849 Diphosphate  (cytosol)

4. nitrite Reductase (NADH), EC 1.7.1.15
   5 H+ + 3 NADH + Nitrite => 2 H2O + 3 NAD+ + Ammonium  (cytosol)
   Genes: BN2005_RS04295
   MetaNetX MNXR83471

5. Nitrite reductase (NADP), EC 1.7.1.4
   5 H+ + 3 NADPH + Nitrite => 2 H2O + 3 NADP+ + Ammonium  (cytosol)
   Genes: BN2005_RS04295
   MetaNetX MNXR83472

Genes: BN2005_RS15965, BN2005_RS15985, BN2005_RS15970, BN2005_RS15980, BN2005_RS15975, BN2005_RS16000, BN2005_RS15995, BN2005_RS04295